A KEGG organism pathway
Organism: Halarcobacter anaerophilus (Prokaryotes > Bacteria > Campylobacterota > Halarcobacter) (part 2 of 2)
The steps and any description are KEGG's general ones. This genome's genes are matched to them by orthology.

## Further reactions
* 5,10-Methenyltetrahydrofolate <=> 5,10-Methylenetetrahydrofolate. 5,10-Methylenetetrahydrofolate + NADP+ <=> 5,10-Methenyltetrahydrofolate + NADPH (R01220, EC 1.5.1.5). Catalysed by methylenetetrahydrofolate dehydrogenase (NADP+) / methenyltetrahydrofolate cyclohydrolase: folD.
* (2R)-3-Sulfolactate <=> 3-Sulfopyruvate. (2R)-3-Sulfolactate + NAD+ <=> 3-Sulfopyruvate + NADH + H+ (R07136, EC 1.1.1.37). Catalysed by malate dehydrogenase: mdh1, mdh2.
* D-Fructose 6-phosphate <=> D-Fructose 1,6-bisphosphate. ATP + D-Fructose 6-phosphate <=> ADP + D-Fructose 1,6-bisphosphate (R00756, EC 2.7.1.11). Catalysed by 6-phosphofructokinase 1: pfk (AANAER_2721).
* Oxaloacetate <=> Phosphoenolpyruvate. ATP + Oxaloacetate <=> ADP + Phosphoenolpyruvate + CO2 (R00341, EC 4.1.1.49). Catalysed by phosphoenolpyruvate carboxykinase (ATP): pckA (AANAER_1539).
* (S)-Malate <=> Pyruvate + CO2. (S)-Malate + NADP+ <=> Pyruvate + CO2 + NADPH + H+ (R00216, EC 1.1.1.40). Catalysed by malate dehydrogenase (oxaloacetate-decarboxylating)(NADP+): maeA (AANAER_1674).
* Hydroxylamine <=> Nitrite. Hydroxylamine + H2O + 4 Ferricytochrome c <=> Nitrite + 4 Ferrocytochrome c + 5 H+ (R10164, EC 1.7.2.6). Catalysed by hydroxylamine dehydrogenase: AANAER_2174.
* Nitrite <=> Nitrate. Nitrite + Acceptor + H2O <=> Nitrate + Reduced acceptor (R00798, EC 1.7.99.-). Catalysed by nitrate reductase (cytochrome): napA (AANAER_2164); nitrate reductase (cytochrome), electron transfer subunit: napB (AANAER_2167).
* Thiosulfate <=> Tetrathionate. 2 Thiosulfate + 2 Ferricytochrome c <=> Tetrathionate + 2 Ferrocytochrome c (R00029, EC 1.8.2.2). Catalysed by thiosulfate dehydrogenase: AANAER_1905.
* Thiosulfate <=> Sulfate. Thiosulfate + 5 H2O + 8 Ferricytochrome c <=> 2 Sulfate + 8 Ferrocytochrome c + 10 H+ (R10151). Catalysed by L-cysteine S-thiosulfotransferase: soxA (AANAER_1629); L-cysteine S-thiosulfotransferase: soxX (AANAER_1632); S-sulfosulfanyl-L-cysteine sulfohydrolase: soxB (AANAER_1626); sulfane dehydrogenase subunit SoxC: soxC (AANAER_1634); sulfur-oxidizing protein SoxY: soxY (AANAER_1631); sulfur-oxidizing protein SoxZ: soxZ (AANAER_1630); S-disulfanyl-L-cysteine oxidoreductase SoxD: soxD (AANAER_1633).
* Nitrous oxide <=> Nitrogen. Nitrogen + 2 Ferricytochrome c + H2O <=> Nitrous oxide + 2 Ferrocytochrome c + 2 H+ (R02804, EC 1.7.2.4). Catalysed by nitrous-oxide reductase: nosZ (AANAER_0670).
* Acetaldehyde <=> Acetate. Acetaldehyde + NADP+ + H2O <=> Acetate + NADPH + H+ (R00711, EC 1.2.1.-). Catalysed by aldehyde dehydrogenase: aldB (AANAER_2614).
* Acetylene <=> Ethylene. Acetylene + Reduced ferredoxin + 2 H+ + ATP + H2O <=> Ethylene + Oxidized ferredoxin + ADP + Orthophosphate (R05496, EC 1.18.6.1). Catalysed by nitrogenase molybdenum-iron protein alpha chain: nifD (AANAER_0081); nitrogenase iron protein NifH: nifH (AANAER_0083); nitrogenase molybdenum-iron protein beta chain: nifK (AANAER_0080).
* Glycolate <=> Glyoxylate. Glycolate + Oxygen <=> Glyoxylate + Hydrogen peroxide (R00475, EC 1.1.3.15). Catalysed by glycolate dehydrogenase FAD-linked subunit: AANAER_2158; glycolate dehydrogenase iron-sulfur subunit: AANAER_1446.
* Glycolate <=> Glyoxylate. Glycolate + Acceptor <=> Glyoxylate + Reduced acceptor (R00476, EC 1.1.99.14). Catalysed by glycolate dehydrogenase FAD-linked subunit: AANAER_2158; glycolate dehydrogenase iron-sulfur subunit: AANAER_1446.
* (S)-Malate <=> Glyoxylate. (S)-Malate + CoA <=> Acetyl-CoA + H2O + Glyoxylate (R00472, EC 2.3.3.9). Catalysed by malate synthase: glcB (AANAER_0025).
* Pyruvate <=> Phosphoenolpyruvate. ATP + Pyruvate <=> ADP + Phosphoenolpyruvate (R00200, EC 2.7.1.40). Catalysed by pyruvate kinase: pykF (AANAER_2610).
* Pyruvate <=> Acetyl-CoA. Pyruvate + CoA + NAD+ <=> Acetyl-CoA + CO2 + NADH + H+ (R00209, EC 1.2.1.104). Catalysed by pyruvate dehydrogenase E1 component: aceE (AANAER_1381); dihydrolipoyl dehydrogenase: lpdA (AANAER_1383), gcvL (AANAER_2977); pyruvate dehydrogenase E2 component (dihydrolipoyllysine-residue acetyltransferase): aceF (AANAER_1382).
* Succinate semialdehyde <=> Succinate. Succinate semialdehyde + NAD+ + H2O <=> Succinate + NADH + H+ (R00713, EC 1.2.1.16). Catalysed by succinate-semialdehyde dehydrogenase / glutarate-semialdehyde dehydrogenase: AANAER_2190.
* Succinate semialdehyde <=> Succinate. Succinate semialdehyde + NADP+ + H2O <=> Succinate + NADPH + H+ (R00714, EC 1.2.1.16, 1.2.1.79). Catalysed by succinate-semialdehyde dehydrogenase / glutarate-semialdehyde dehydrogenase: AANAER_2190.
* L-Glutamate <=> L-Glutamine. 2 L-Glutamate + NADP+ <=> L-Glutamine + 2-Oxoglutarate + NADPH + H+ (R00114, EC 1.4.1.13). Catalysed by glutamate synthase (NADPH) large chain: gltB; glutamate synthase (NADPH) small chain: gltD.
* L-Glutamate <=> 2-Oxoglutarate. L-Glutamate + NAD+ + H2O <=> 2-Oxoglutarate + Ammonia + NADH + H+ (R00243, EC 1.4.1.2). Catalysed by glutamate dehydrogenase: gdh2 (AANAER_1066).
* 2-Oxoglutarate <=> Succinyl-CoA. 2-Oxoglutarate + CoA + NAD+ <=> Succinyl-CoA + CO2 + NADH + H+ (R08549, EC 1.2.1.105). Catalysed by dihydrolipoyl dehydrogenase: lpdA, gcvL.
* L-Glutamate <=> L-Glutamyl-tRNA(Glu). tRNA(Glu) + L-Glutamate + ATP <=> L-Glutamyl-tRNA(Glu) + Diphosphate + AMP (R05578, EC 6.1.1.17). Catalysed by glutamyl-tRNA synthetase: gltX2 (AANAER_0181), gltX1 (AANAER_1552).
* L-Glutamyl-tRNA(Glu) <=> (S)-4-Amino-5-oxopentanoate. L-Glutamyl-tRNA(Glu) + NADPH + H+ <=> (S)-4-Amino-5-oxopentanoate + tRNA(Glu) + NADP+ (R04109, EC 1.2.1.70). Catalysed by glutamyl-tRNA reductase: hemA (AANAER_0560).
* (S)-4-Amino-5-oxopentanoate <=> 5-Aminolevulinate. 5-Aminolevulinate <=> (S)-4-Amino-5-oxopentanoate (R02272, EC 5.4.3.8). Catalysed by glutamate-1-semialdehyde 2,1-aminomutase: hemL (AANAER_1155).
* 5-Aminolevulinate <=> Porphobilinogen. 2 5-Aminolevulinate <=> Porphobilinogen + 2 H2O (R00036, EC 4.2.1.24). Catalysed by porphobilinogen synthase: hemB (AANAER_1458).
* Porphobilinogen <=> Hydroxymethylbilane. 4 Porphobilinogen + H2O <=> Hydroxymethylbilane + 4 Ammonia (R00084, EC 2.5.1.61). Catalysed by hydroxymethylbilane synthase: hemC (AANAER_2579).
* Hydroxymethylbilane <=> Uroporphyrinogen III. Hydroxymethylbilane <=> Uroporphyrinogen III + H2O (R03165, EC 4.2.1.75). Catalysed by uroporphyrinogen-III synthase: hemD (AANAER_1582).
* Uroporphyrinogen III <=> Precorrin 2. 2 S-Adenosyl-L-methionine + Uroporphyrinogen III <=> 2 S-Adenosyl-L-homocysteine + Precorrin 2 (R03194, EC 2.1.1.107). Catalysed by uroporphyrin-III C-methyltransferase: cysG (AANAER_0530).
* 3-Phospho-D-glycerate <=> 3-Phosphonooxypyruvate. 3-Phospho-D-glycerate + NAD+ <=> 3-Phosphonooxypyruvate + NADH + H+ (R01513, EC 1.1.1.95). Catalysed by D-3-phosphoglycerate dehydrogenase / 2-oxoglutarate reductase: serA (AANAER_0435).
* Glycerone phosphate <=> Methylglyoxal. Glycerone phosphate <=> Methylglyoxal + Orthophosphate (R01016, EC 4.2.3.3). Catalysed by methylglyoxal synthase: mgsA (AANAER_2299).
* D-Ribose 5-phosphate <=> 5-Phospho-alpha-D-ribose 1-diphosphate. ATP + D-Ribose 5-phosphate <=> AMP + 5-Phospho-alpha-D-ribose 1-diphosphate (R01049, EC 2.7.6.1). Catalysed by ribose-phosphate pyrophosphokinase: prs (AANAER_0660).
* Glutaconyl-1-CoA <=> Crotonoyl-CoA. Glutaconyl-1-CoA <=> Crotonoyl-CoA + CO2 (R03028, EC 1.3.8.6, 7.2.4.5). Catalysed by carboxybiotin decarboxylase: oadB (AANAER_1540).
* L-Serine <=> O-Acetyl-L-serine. L-Serine + Acetyl-CoA <=> O-Acetyl-L-serine + CoA (R00586, EC 2.3.1.30). Catalysed by serine O-acetyltransferase: cysE (AANAER_1785).
* Hydrogen sulfide + O-Acetyl-L-serine <=> Acetate + L-Cysteine. O-Acetyl-L-serine + Hydrogen sulfide <=> L-Cysteine + Acetate (R00897, EC 2.5.1.47). Catalysed by cysteine synthase: cysK (AANAER_2938).
* L-Serine <=> 5,10-Methylenetetrahydromethanopterin. L-Serine + 5,6,7,8-Tetrahydromethanopterin <=> 5,10-Methylenetetrahydromethanopterin + Glycine + H2O (R09099, EC 2.1.2.1). Catalysed by glycine hydroxymethyltransferase: glyA1, glyA2.
* 2-Phospho-D-glycerate <=> 3-Phospho-D-glycerate (R01518, EC 5.4.2.12). Catalysed by 2,3-bisphosphoglycerate-independent phosphoglycerate mutase: pgm (AANAER_2502).
* alpha-D-Glucose 6-phosphate <=> beta-D-Fructose 6-phosphate (R02740, EC 5.3.1.9). Catalysed by glucose-6-phosphate isomerase: pgi.
* 4-Hydroxybenzoate <=> Phenol. 4-Hydroxybenzoate <=> Phenol + CO2 (R01238, EC 4.1.1.61). Catalysed by flavin prenyltransferase: ubiX (AANAER_1780).
* Formate <=> CO2. Formate + NAD+ <=> H+ + CO2 + NADH (R00519, EC 1.17.1.9). Catalysed by formate dehydrogenase major subunit: fdhFc (AANAER_1967), fdhPc (AANAER_2618); formate dehydrogenase iron-sulfur subunit: fdhGI (AANAER_1966); formate dehydrogenase subunit gamma: fdhC (AANAER_1965).
* 2,3-Dihydroxytoluene <=> 2-Hydroxy-6-keto-2,4-heptadienoate. 2,3-Dihydroxytoluene + Oxygen <=> 2-Hydroxy-6-keto-2,4-heptadienoate (R04089, EC 1.13.11.2). Catalysed by catechol 2,3-dioxygenase: dmpB.
* Methylamine <=> Formaldehyde. Methylamine + H2O + 2 Amicyanin <=> Formaldehyde + Ammonia + 2 Reduced amicyanin + 2 H+ (R00606, EC 1.4.9.1). Catalysed by quinohemoprotein amine dehydrogenase: AANAER_1824.
* Toluene <=> o-Cresol. Toluene + Oxygen + NADH + H+ <=> o-Cresol + NAD+ + H2O (R03560, EC 1.14.13.243). Catalysed by phenol/toluene 2-monooxygenase (NADH) P3/A3: dmpN; phenol/toluene 2-monooxygenase (NADH) P1/A1: dmpL; phenol/toluene 2-monooxygenase (NADH) P2/A2: dmpM; phenol/toluene 2-monooxygenase (NADH) P4/A4: dmpO; phenol/toluene 2-monooxygenase (NADH) P5/A5: dmpP; phenol/toluene 2-monooxygenase (NADH) P0/A0: dmpK.
* o-Cresol <=> 2,3-Dihydroxytoluene. o-Cresol + Oxygen + NADH + H+ <=> 2,3-Dihydroxytoluene + NAD+ + H2O (R03608, EC 1.14.13.243). Catalysed by phenol/toluene 2-monooxygenase (NADH) P3/A3: dmpN; phenol/toluene 2-monooxygenase (NADH) P1/A1: dmpL; phenol/toluene 2-monooxygenase (NADH) P2/A2: dmpM; phenol/toluene 2-monooxygenase (NADH) P4/A4: dmpO; phenol/toluene 2-monooxygenase (NADH) P5/A5: dmpP; phenol/toluene 2-monooxygenase (NADH) P0/A0: dmpK.
* L-Aspartate 4-semialdehyde <=> (2S,4S)-4-Hydroxy-2,3,4,5-tetrahydrodipicolinate. L-Aspartate 4-semialdehyde + Pyruvate <=> (2S,4S)-4-Hydroxy-2,3,4,5-tetrahydrodipicolinate + H2O (R10147, EC 4.3.3.7). Catalysed by 4-hydroxy-tetrahydrodipicolinate synthase: dapA (AANAER_1924).
* Ectoine <=> 5-Hydroxyectoine. Ectoine + 2-Oxoglutarate + Oxygen <=> 5-Hydroxyectoine + Succinate + CO2 (R08050, EC 1.14.11.55). Catalysed by ectoine hydroxylase: ectD (AANAER_1799).
* (S)-Allantoin <=> Allantoate. (S)-Allantoin + H2O <=> Allantoate (R02425, EC 3.5.2.5). Catalysed by allantoinase: puuE (AANAER_0029).
* Allantoate <=> (S)-Ureidoglycolate + Urea. Allantoate + H2O <=> (S)-Ureidoglycolate + Urea (R02422, EC 3.5.3.4). Catalysed by allantoicase: puuF (AANAER_0028).
* Urea <=> HCO3- + Ammonia. Urea + 2 H2O <=> HCO3- + 2 Ammonia (R13420, EC 3.5.1.5). Catalysed by urease subunit alpha: ureB (AANAER_0023); urease subunit gamma/beta: ureA (AANAER_0024).
* Ammonia <=> L-Glutamine. ATP + L-Glutamate + Ammonia <=> ADP + Orthophosphate + L-Glutamine (R00253, EC 6.3.1.2). Catalysed by glutamine synthetase: glnA (AANAER_2505).
* (S)-Allantoin <=> (R)(-)-Allantoin (R03925, EC 5.1.99.3). Catalysed by allantoin racemase: AANAER_0032.
* Dimethyl sulfide <=> Dimethyl sulfoxide. Dimethyl sulfide + Menaquinone + H2O <=> Dimethyl sulfoxide + Menaquinol (R09501, EC 1.8.5.3). Catalysed by anaerobic dimethyl sulfoxide reductase subunit A: dmsA (AANAER_0211); anaerobic dimethyl sulfoxide reductase subunit B: dmsB (AANAER_0212).
* 3'-Phosphoadenylyl sulfate <=> Adenylyl sulfate. 3'-Phosphoadenylyl sulfate + H2O <=> Adenylyl sulfate + Orthophosphate (R00508, EC 3.1.3.7). Catalysed by 3'(2'), 5'-bisphosphate nucleotidase: cysQ (AANAER_2055); bifunctional oligoribonuclease and PAP phosphatase NrnA: nrnA (AANAER_0422).
* O-Succinyl-L-homoserine + Hydrogen sulfide <=> L-Homocysteine + Succinate (R01288, EC 2.5.1.48). Catalysed by cystathionine gamma-synthase: AANAER_0815.
* Hydrogen sulfide <=> Polysulfide. n Hydrogen sulfide + n Quinone <=> Polysulfide + n Hydroquinone (R10152, EC 1.8.5.4). Catalysed by sulfide:quinone oxidoreductase: AANAER_0289.
* Nitrogen <=> Ammonia. 16 ATP + Nitrogen + 8 Reduced ferredoxin + 8 H+ + 16 H2O <=> 16 Orthophosphate + 16 ADP + 8 Oxidized ferredoxin + 2 Ammonia + Hydrogen (R05185, EC 1.18.6.1). Catalysed by nitrogenase molybdenum-iron protein alpha chain: nifD; nitrogenase iron protein NifH: nifH; nitrogenase molybdenum-iron protein beta chain: nifK.
* Thiosulfate <=> Sulfite. Thiosulfate + Cyanide ion <=> Sulfite + Thiocyanate (R01931, EC 2.8.1.1). Catalysed by thiosulfate/3-mercaptopyruvate sulfurtransferase: AANAER_0005.
* Thiosulfate <=> Hydrogen sulfide. Thiosulfate + Menaquinol <=> Sulfite + Hydrogen sulfide + Menaquinone (R10149, EC 1.8.5.5). Catalysed by thiosulfate reductase / polysulfide reductase chain A: AANAER_0294.
* Thiosulfate <=> Tetrathionate. Tetrathionate + 2 e- <=> 2 Thiosulfate (R10150). Catalysed by tetrathionate reductase subunit A: ttrA (AANAER_1197); tetrathionate reductase subunit B: ttrB (AANAER_1199); tetrathionate reductase subunit C: ttrC (AANAER_1198).
* D-Glucose 1-phosphate <=> UDP-glucose. UTP + D-Glucose 1-phosphate <=> Diphosphate + UDP-glucose (R00289, EC 2.7.7.9). Catalysed by UTP--glucose-1-phosphate uridylyltransferase: galU (AANAER_2352).
* UDP-glucose <=> UDP-glucuronate. UDP-glucose + H2O + 2 NAD+ <=> UDP-glucuronate + 2 NADH + 2 H+ (R00286, EC 1.1.1.22). Catalysed by UDPglucose 6-dehydrogenase: AANAER_2054, AANAER_2790.
* O-Phospho-L-serine <=> L-Serine. O-Phospho-L-serine + H2O <=> L-Serine + Orthophosphate (R00582, EC 3.1.3.3). Catalysed by phosphoserine phosphatase: serB (AANAER_2662).
* Ethanol <=> Acetaldehyde. Ethanol + NADP+ <=> Acetaldehyde + NADPH + H+ (R00746, EC 1.1.1.2). Catalysed by alcohol dehydrogenase (NADP+): AANAER_2130.
* D-Fructose 1-phosphate <=> Glycerone phosphate. D-Fructose 1-phosphate <=> Glycerone phosphate + D-Glyceraldehyde (R02568, EC 4.1.2.13). Catalysed by fructose-bisphosphate aldolase, class II: fbaA.
* beta-D-Glucose <=> beta-D-Glucose 6-phosphate. ATP + beta-D-Glucose <=> ADP + beta-D-Glucose 6-phosphate (R01600, EC 2.7.1.2). Catalysed by glucokinase: glk (AANAER_0337).
* alpha-D-Glucose <=> alpha-D-Glucose 6-phosphate. ATP + alpha-D-Glucose <=> ADP + alpha-D-Glucose 6-phosphate (R01786, EC 2.7.1.2). Catalysed by glucokinase: glk.
* D-Glucose 1-phosphate <=> alpha-D-Glucose 6-phosphate (R00959, EC 5.4.2.2). Catalysed by phosphoglucomutase: pgmA (AANAER_2715); phosphomannomutase / phosphoglucomutase: AANAER_0133.
* Butanal <=> Butanoyl-CoA. Butanal + CoA + NAD+ <=> Butanoyl-CoA + NADH + H+ (R01172, EC 1.2.1.10, 1.2.1.87). Catalysed by acetaldehyde/propanal dehydrogenase: dmpF.
* Pyridoxamine <=> Pyridoxal. Pyridoxamine + H2O + Oxygen <=> Pyridoxal + Ammonia + Hydrogen peroxide (R01710, EC 1.4.3.5). Catalysed by pyridoxamine 5'-phosphate oxidase: pdxH (AANAER_1345).
* Pyridoxine <=> Pyridoxal. Pyridoxine + Oxygen <=> Pyridoxal + Hydrogen peroxide (R01711, EC 1.4.3.5). Catalysed by pyridoxamine 5'-phosphate oxidase: pdxH.
* L-Homoserine <=> O-Phospho-L-homoserine. ATP + L-Homoserine <=> ADP + O-Phospho-L-homoserine (R01771, EC 2.7.1.39). Catalysed by homoserine kinase: thrB (AANAER_0426); homoserine kinase type II: AANAER_1654.
* O-Phospho-L-homoserine <=> L-Threonine. O-Phospho-L-homoserine + H2O <=> L-Threonine + Orthophosphate (R01466, EC 4.2.3.1). Catalysed by threonine synthase: thrC (AANAER_0456).
* L-Homoserine <=> L-Aspartate 4-semialdehyde. L-Homoserine + NAD+ <=> L-Aspartate 4-semialdehyde + NADH + H+ (R01773, EC 1.1.1.3). Catalysed by homoserine dehydrogenase: hom (AANAER_0193).
* L-Homoserine <=> L-Aspartate 4-semialdehyde. L-Homoserine + NADP+ <=> L-Aspartate 4-semialdehyde + NADPH + H+ (R01775, EC 1.1.1.3). Catalysed by homoserine dehydrogenase: hom.
* L-Homoserine <=> O-Succinyl-L-homoserine. Succinyl-CoA + L-Homoserine <=> CoA + O-Succinyl-L-homoserine (R01777, EC 2.3.1.46). Catalysed by homoserine O-acetyltransferase/O-succinyltransferase: metX (AANAER_1212).
* (S)-Lactate <=> Pyruvate. (S)-Lactate + NAD+ <=> Pyruvate + NADH + H+ (R00703, EC 1.1.1.27). Catalysed by L-lactate dehydrogenase: AANAER_2456.
* Trimethylamine N-oxide <=> Trimethylamine. Trimethylamine + 2 Ferricytochrome c + H2O <=> Trimethylamine N-oxide + 2 Ferrocytochrome c + 2 H+ (R02560, EC 1.7.2.3). Catalysed by trimethylamine-N-oxide reductase (cytochrome c): AANAER_1808.
* N-Succinyl-LL-2,6-diaminoheptanedioate <=> LL-2,6-Diaminoheptanedioate. N-Succinyl-LL-2,6-diaminoheptanedioate + H2O <=> Succinate + LL-2,6-Diaminoheptanedioate (R02734, EC 3.5.1.18). Catalysed by succinyl-diaminopimelate desuccinylase: dapE (AANAER_1293).
* LL-2,6-Diaminoheptanedioate <=> meso-2,6-Diaminoheptanedioate (R02735, EC 5.1.1.7). Catalysed by diaminopimelate epimerase: dapF (AANAER_0221).
* meso-2,6-Diaminoheptanedioate <=> L-Lysine. meso-2,6-Diaminoheptanedioate <=> L-Lysine + CO2 (R00451, EC 4.1.1.20). Catalysed by diaminopimelate decarboxylase: lysA (AANAER_0362).
* L-Fuculose 1-phosphate <=> (S)-Lactaldehyde + Glycerone phosphate. L-Fuculose 1-phosphate <=> Glycerone phosphate + (S)-Lactaldehyde (R02262, EC 4.1.2.17). Catalysed by L-fuculose-phosphate aldolase: AANAER_1712.
* 2-Carboxy-2,5-dihydro-5-oxofuran-2-acetate <=> 2-Oxo-2,3-dihydrofuran-5-acetate. 2-Carboxy-2,5-dihydro-5-oxofuran-2-acetate <=> 2-Oxo-2,3-dihydrofuran-5-acetate + CO2 (R03470, EC 4.1.1.44). Catalysed by 4-carboxymuconolactone decarboxylase: AANAER_1299, AANAER_2116.
* D-Allose 6-phosphate <=> D-Allulose 6-phosphate (R09030, EC 5.3.1.6). Catalysed by ribose 5-phosphate isomerase B: rpiB.
* 2,3,4,5-Tetrahydrodipicolinate <=> (2S,4S)-4-Hydroxy-2,3,4,5-tetrahydrodipicolinate. 2,3,4,5-Tetrahydrodipicolinate + NAD+ + H2O <=> (2S,4S)-4-Hydroxy-2,3,4,5-tetrahydrodipicolinate + NADH + H+ (R04198, EC 1.17.1.8). Catalysed by 4-hydroxy-tetrahydrodipicolinate reductase: dapB (AANAER_0398).
* 2,3,4,5-Tetrahydrodipicolinate <=> (2S,4S)-4-Hydroxy-2,3,4,5-tetrahydrodipicolinate. 2,3,4,5-Tetrahydrodipicolinate + NADP+ + H2O <=> (2S,4S)-4-Hydroxy-2,3,4,5-tetrahydrodipicolinate + NADPH + H+ (R04199, EC 1.17.1.8). Catalysed by 4-hydroxy-tetrahydrodipicolinate reductase: dapB.
* 2,3,4,5-Tetrahydrodipicolinate <=> N-Succinyl-2-L-amino-6-oxoheptanedioate. Succinyl-CoA + 2,3,4,5-Tetrahydrodipicolinate + H2O <=> CoA + N-Succinyl-2-L-amino-6-oxoheptanedioate (R04365, EC 2.3.1.117). Catalysed by 2,3,4,5-tetrahydropyridine-2,6-dicarboxylate N-succinyltransferase: dapD (AANAER_1141).
* N-Succinyl-LL-2,6-diaminoheptanedioate <=> N-Succinyl-2-L-amino-6-oxoheptanedioate. N-Succinyl-LL-2,6-diaminoheptanedioate + 2-Oxoglutarate <=> N-Succinyl-2-L-amino-6-oxoheptanedioate + L-Glutamate (R04475, EC 2.6.1.17). Catalysed by acetylornithine/N-succinyldiaminopimelate aminotransferase: argD (AANAER_2608).
* 3-Sulfocatechol <=> 2-Hydroxymuconate. 3-Sulfocatechol + Oxygen + H2O <=> 2-Hydroxymuconate + Sulfite (R07795, EC 1.13.11.2). Catalysed by catechol 2,3-dioxygenase: dmpB.
* 3-Vinylcatechol <=> 2-Hydroxy-6-oxoocta-2,4,7-trienoate. 3-Vinylcatechol + Oxygen <=> 2-Hydroxy-6-oxoocta-2,4,7-trienoate (R05404, EC 1.13.11.2). Catalysed by catechol 2,3-dioxygenase: dmpB.
* 2-Hydroxy-6-oxoocta-2,4,7-trienoate <=> 2-Hydroxy-2,4-pentadienoate + Acrylic acid. 2-Hydroxy-6-oxoocta-2,4,7-trienoate + H2O <=> 2-Hydroxy-2,4-pentadienoate + Acrylic acid (R05362, EC 3.7.1.9). Catalysed by 2-hydroxymuconate-semialdehyde hydrolase: bphD.
* 4-Chlorocatechol <=> 5-Chloro-2-hydroxymuconic semialdehyde. 4-Chlorocatechol + Oxygen <=> 5-Chloro-2-hydroxymuconic semialdehyde (R05406, EC 1.13.11.2). Catalysed by catechol 2,3-dioxygenase: dmpB.
* Urea-1-carboxylate <=> CO2. Urea-1-carboxylate + H2O <=> 2 CO2 + 2 Ammonia (R00005, EC 3.5.1.54). Catalysed by allophanate hydrolase: AANAER_1982.
* 2,4-Diamino-6-nitrotoluene <=> 2,4-Diamino-6-hydroxylaminotoluene (R08034, EC 1.12.99.6, 1.2.7.1). Catalysed by pyruvate ferredoxin oxidoreductase alpha subunit: porA; pyruvate ferredoxin oxidoreductase beta subunit: porB; pyruvate ferredoxin oxidoreductase delta subunit: porD; pyruvate ferredoxin oxidoreductase gamma subunit: porG; uptake hydrogenase small subunit: AANAER_1108.
* Oxamate <=> Ammonia + Oxalate. Oxamate + H2O <=> Oxalate + Ammonia (R11617, EC 3.5.1.126). Catalysed by oxamate amidohydrolase: ggt (AANAER_0045).
* Guanidine <=> Carboxyguanidine. ATP + Guanidine + HCO3- <=> ADP + Orthophosphate + Carboxyguanidine (R13626, EC 6.3.4.26). Catalysed by urea/guanidine carboxylase: ucaA (AANAER_1983).
* Carboxyguanidine <=> Urea-1-carboxylate. Carboxyguanidine + H2O <=> Urea-1-carboxylate + Ammonia (R13628, EC 3.5.1.140). Catalysed by carboxyguanidine deiminase: ucaC (AANAER_1985); carboxyguanidine deiminase: ucaB (AANAER_1984).

This pathway is Microbial metabolism in diverse environments - Halarcobacter anaerophilus.
KEGG pathway aana01120

## Modules complete in this genome
* Ectoine biosynthesis, aspartate => ectoine (M00033)
* Pentose phosphate pathway, non-oxidative phase, fructose-6P => ribose-5P (M00007)
* Entner-Doudoroff pathway, glucose-6P => glyceraldehyde-3P + pyruvate (M00008)
* Benzene degradation, benzene => catechol (M00548)
* Sulfur oxidation, SOX system, thiosulfate => sulfate (M00595)
* Catechol meta-cleavage, catechol => acetyl-CoA / 4-methylcatechol => propanoyl-CoA (M00569)
* Phosphate acetyltransferase-acetate kinase pathway, acetyl-CoA => acetate (M00579)
* Nitrogen fixation, nitrogen => ammonia (M00175)

## Related pathways
* Glycolysis / Gluconeogenesis; Citrate cycle (TCA cycle); Pentose phosphate pathway; Fructose and mannose metabolism; Ascorbate and aldarate metabolism; Purine metabolism; Glycine, serine and threonine metabolism; Lysine biosynthesis; Lysine degradation; Tyrosine metabolism; Phenylalanine metabolism; Chlorocyclohexane and chlorobenzene degradation; Benzoate degradation; Phosphonate and phosphinate metabolism; Inositol phosphate metabolism; Pyruvate metabolism; Dioxin degradation; Xylene degradation; Toluene degradation; Glyoxylate and dicarboxylate metabolism; Nitrotoluene degradation; Styrene degradation; Methane metabolism; Carbon fixation by Calvin cycle; Other carbon fixation pathways; Vitamin B6 metabolism; Nicotinate and nicotinamide metabolism; Atrazine degradation; Nitrogen metabolism; Sulfur metabolism
